Pyrimidine catabolism in Klebsiella pneumoniae UHKPC29
Subsystem of AGORA2 Klebsiella pneumoniae UHKPC29, a genome-scale metabolic model of Klebsiella pneumoniae UHKPC29, version 2.01. It holds 18 reactions and 26 genes.
Reactions are grouped by the subsystem they have in other AGORA2 strains.

1. ATP:2-deoxy-5-hydroxymethylcytidine-5-diphosphate phosphotransferase (2DOHMC5DPT)
   2-Deoxy-5-hydroxymethylcytidine-5-diphosphate + ATP ⇌ 2-Deoxy-5-hydroxymethylcytidine-5-triphosphate + ADP  (cytoplasm)
   Genes: WP_004144312.1

2. Cytosine Deaminase (CSND), EC 3.5.4.1
   cytosine + Water + proton → Ammonium + uracil  (cytoplasm)
   Genes: WP_002920241.1 or HK47_RS16480 or HK47_RS05075 or HK47_RS23340 or WP_002894156.1 or WP_002912441.1

3. Pyrimidine-Nucleoside Phosphorylase (Uracil) (PYNP2r), EC 2.4.2.2, 2.4.2.3
   hydrogenphosphate + Uridine ⇌ alpha-D-Ribose 1-phosphate + uracil  (cytoplasm)
   Genes: WP_002883419.1 or HK47_RS12800

4. dCTP aminohydrolase (dUMP-forming) (DCTPAH)
   dCTP + 2 Water → dUMP + Ammonium + Diphosphate  (cytoplasm)
   Genes: WP_002912869.1 or HK47_RS02500

5. 5-Nucleotidase (dUMP) (NTD1), EC 3.1.3.5, 3.1.3.89
   dUMP + Water → Deoxyuridine + hydrogenphosphate  (cytoplasm)
   Genes: HK47_RS19240 or HK47_RS07790 or HK47_RS18550

6. Dihydropyrimidinase (5, 6-Dihydrouracil) (DHPM1), EC 3.5.2.2
   5,6-dihydrouracil + Water → N-carbamoyl-beta-alaninate + proton  (cytoplasm)
   Genes: HK47_RS02325 or HK47_RS09550 or HK47_RS04400

7. B-Ureidopropionase (UPPN), EC 3.5.1.6
   N-carbamoyl-beta-alaninate + Water + 2 proton → beta-alanine + Carbon dioxide + Ammonium  (cytoplasm)
   Genes: HK47_RS20710

8. Dihydropyrimidinase (Dihydrothymine) (DHPM2), EC 3.5.2.2
   5,6-dihydrothymine + Water → 3-Ureidoisobutyrate + proton  (cytoplasm)
   Genes: HK47_RS04400 or HK47_RS09550 or HK47_RS02325

9. Beta-Ureidopropionase (D-3-Amino-Isobutanoate Forming) (BUP2)
   3-Ureidoisobutyrate + Water + 2 proton → D-3-Amino-isobutanoate + Carbon dioxide + Ammonium  (cytoplasm)
   Genes: HK47_RS20710

10. DUTP Diphosphatase (DUTPDP), EC 3.6.1.-, 3.6.1.23, 3.6.1.9
   dUTP + Water → dUMP + proton + Diphosphate  (cytoplasm)
   Genes: WP_004145270.1 or HK47_RS22230 or WP_004144532.1 or HK47_RS00325 or WP_004141974.1

11. 5-Methylcytosine aminohydrolase (MCSNAH1r), EC 3.5.4.1
   5-Methylcytosine + Water + proton → Ammonium + Thymine  (cytoplasm)
   Genes: HK47_RS05075 or HK47_RS16480 or WP_002920241.1 or WP_002894156.1 or HK47_RS23340 or WP_002912441.1

12. Thymidine Phosphorylase (TMDPP), EC 2.4.2.2, 2.4.2.4
   hydrogenphosphate + Thymidine ⇌ 2-Deoxy-D-ribose 1-phosphate + Thymine  (cytoplasm)
   Genes: WP_002887787.1 or HK47_RS17620

13. 5-Nucleotidase (UMP) (NTD2), EC 3.1.3.5
   Water + UMP → hydrogenphosphate + Uridine  (cytoplasm)
   Genes: HK47_RS07790 or HK47_RS19240

14. 5-Nucleotidase (dCMP) (NTD3), EC 3.1.3.5, 3.1.3.89
   dCMP + Water → Deoxycytidine + hydrogenphosphate  (cytoplasm)
   Genes: HK47_RS07790 or HK47_RS19240

15. Deoxycytidine Deaminase (DCYTD), EC 3.5.4.5
   Deoxycytidine + Water + proton → Deoxyuridine + Ammonium  (cytoplasm)
   Genes: WP_002912869.1 or HK47_RS02500 or HK47_RS07910

16. 5-Nucleotidase (CMP) (NTD4), EC 3.1.3.5, 3.1.3.91
   CMP + Water → Cytidine + hydrogenphosphate  (cytoplasm)
   Genes: HK47_RS19240 or HK47_RS07790

17. Cytidine Deaminase (CYTD), EC 3.5.4.5
   Cytidine + Water + proton → Ammonium + Uridine  (cytoplasm)
   Genes: HK47_RS02500 or WP_002912869.1 or HK47_RS07910

18. 5-Nucleotidase (dTMP) (NTD5), EC 3.1.3.35, 3.1.3.5, 3.1.3.89
   dTMP + Water → hydrogenphosphate + Thymidine  (cytoplasm)
   Genes: HK47_RS07790 or HK47_RS19240